1033740.3 (emmamglass/ProbioticsAndWomensHealth): Pantothenate and CoA biosynthesis
Organism: Kurthia senegalensis
12 reactions and 12 genes.
The model file names no subsystems; reactions are grouped by the subsystem or pathway that their identifiers have in BiGG, VMH, KEGG or MetaCyc, so a group may be only a fragment of its pathway.
Identifiers like kur:ASO14_303 are KEGG genes, often of other species, which seem to stand in for this genome's matching genes.

1. CoA:apo-[acyl-carrier-protein] pantetheinephosphotransferase, EC 2.7.8.-, 2.7.8.7
   apo-ACP + CoA <-> Adenosine 3-5-bisphosphate + ACP  (cytosol)
   Genes: kur:ASO14_303 or bthr:YBT1520_29769

2. Acetolactate Synthase, EC 2.2.1.6
   2 Pyruvate + H+ -> CO2 + ALCTT  (cytosol)
   Genes: kur:ASO14_1589 or kur:ASO14_1588

3. 2,3-Dihydroxy-3-Methylbutanoate:Nadp+ Oxidoreductase (Isomerizing), EC 1.1.1.86
   ALCTT + NADPH + H+ <-> 2,3-Dihydroxy-isovalerate + NADP  (cytosol)
   Genes: kur:ASO14_1587

4. 2,3-Dihydroxy-3-methylbutanoate hydro-lyase, EC 4.2.1.9
   2,3-Dihydroxy-isovalerate -> H2O + 3-Methyl-2-oxobutanoate  (cytosol)
   Genes: kur:ASO14_1590

5. ATP:pantothenate 4'-phosphotransferase, EC 2.7.1.33, 2.7.1.34
   Pantetheine + ATP <-> Phosphopantetheine + ADP + H+  (cytosol)
   Genes: kur:ASO14_1906

6. Pantetheine-Phosphate Adenylyltransferase, EC 2.7.7.3
   ATP + Phosphopantetheine -> Dephospho-CoA + PPi  (cytosol)
   Genes: lyg:C1N55_05690

7. Dephospho-Coa Kinase, EC 2.7.1.24
   ATP + Dephospho-CoA -> ADP + CoA + H+  (cytosol)
   Genes: kur:ASO14_897

8. Dephospho-CoA nucleotidohydrolase, EC 3.6.1.9
   H2O + Dephospho-CoA <-> AMP + 2 H+ + Phosphopantetheine  (cytosol)
   Genes: tli:Tlie_0772

9. ATP:pantothenate 4'-phosphotransferase, EC 2.7.1.33
   PAN + ATP <-> ADP + H+ + 4-phosphopantothenate  (cytosol)
   Genes: kur:ASO14_1906

10. (R)-4'-Phosphopantothenate:L-Cysteine Ligase, EC 6.3.2.5
   4-phosphopantothenate + CTP + L-Cysteine -> (R)-4'-Phosphopantothenoyl-L-cysteine + PPi + CMP + 2 H+  (cytosol)
   Genes: lyz:DCE79_06490 or kur:ASO14_2202

11. N-[(R)-4'-Phosphopantothenoyl]-L-cysteine carboxy-lyase, EC 4.1.1.36
   (R)-4'-Phosphopantothenoyl-L-cysteine + H+ -> Phosphopantetheine + CO2  (cytosol)
   Genes: kur:ASO14_2202

12. ATP:pantothenate 4'-phosphotransferase, EC 2.7.1.33
   N-Pantothenoylcysteine + ATP <-> ADP + H+ + (R)-4'-Phosphopantothenoyl-L-cysteine  (cytosol)
   Genes: kur:ASO14_1906

Genes: kur:ASO14_303, bthr:YBT1520_29769, lyz:DCE79_06490, kur:ASO14_2202, kur:ASO14_1587, kur:ASO14_1590, kur:ASO14_1589, kur:ASO14_1588, kur:ASO14_1906, lyg:C1N55_05690, kur:ASO14_897, tli:Tlie_0772